# Cardiolipin Biosynthesis CL(15:0/a-15:0/22:0/25:0) (SMP0222431)

Organism: Homo sapiens
Category: Metabolite Pathway / Metabolic

## Description
Cardiolipin (CL) is an important component of the inner mitochondrial membrane where it constitutes about 20% of the total lipid composition. It is essential for the optimal function of numerous enzymes that are involved in mitochondrial energy metabolism (Wikipedia). Cardiolipin biosynthesis occurs mainly in the mitochondria, but there also exists an alternative synthesis route for CDP-diacylglycerol that takes place in the endoplasmic reticulum. This second route may supplement this pathway. All membrane-localized enzymes are coloured dark green in the image. First, dihydroxyacetone phosphate (or glycerone phosphate) from glycolysis is used by the cytosolic enzyme glycerol-3-phosphate dehydrogenase [NAD(+)] to synthesize sn-glycerol 3-phosphate. Second, the mitochondrial outer membrane enzyme glycerol-3-phosphate acyltransferase esterifies an acyl-group to the sn-1 position of sn-glycerol 3-phosphate to form 1-acyl-sn-glycerol 3-phosphate (lysophosphatidic acid or LPA). Third, the enzyme 1-acyl-sn-glycerol-3-phosphate acyltransferase converts LPA into phosphatidic acid (PA or 1,2-diacyl-sn-glycerol 3-phosphate) by esterifying an acyl-group to the sn-2 position of the glycerol backbone. PA is then transferred to the inner mitochondrial membrane to continue cardiolipin synthesis. Fourth, magnesium-dependent phosphatidate cytidylyltransferase catalyzes the conversion of PA into CDP-diacylglycerol. Fifth, CDP-diacylglycerol--glycerol-3-phosphate 3-phosphatidyltransferase synthesizes phosphatidylglycerophosphate (PGP). Sixth, phosphatidylglycerophosphatase and protein-tyrosine phosphatase dephosphorylates PGP to form phosphatidylglycerol (PG). Last, cardiolipin synthase catalyzes the synthesis of cardiolipin by transferring a phosphatidyl group from a second CDP-diacylglycerol to PG. It requires a divalent metal cation cofactor.

## Reactions among these elements
1. Dihydroxyacetone phosphate + NADH => Glycerol 3-phosphate + NAD; enzyme: Glycerol-3-phosphate dehydrogenase [NAD(+)], cytoplasmic (GPD1)
2. CDP-DG(15:0/15:0) + Glycerol 3-phosphate => PGP(15:0/15:0) + Cytidine monophosphate; enzyme: CDP-diacylglycerol--glycerol-3-phosphate 3-phosphatidyltransferase, mitochondrial

## Proteins
Glycerol-3-phosphate dehydrogenase [NAD(+)], cytoplasmic (GPD1, P21695); 1-Acyl-sn-glycerol-3-phosphate acyltransferase epsilon (AGPAT5, Q9NUQ2); Phosphatidate cytidylyltransferase 2 (CDS2, O95674); CDP-diacylglycerol--glycerol-3-phosphate 3-phosphatidyltransferase, mitochondrial (PGS1, Q32NB8); Phosphatidylglycerophosphatase and protein-tyrosine phosphatase 1 (PTPMT1, Q8WUK0); Cardiolipin synthase (CRLS1, Q9UJA2); Glycerol-3-phosphate acyltransferase

## Genes in the diagram
GPAM

## Metabolites
CDP-DG(15:0/15:0); Coenzyme A; Cytidine monophosphate; Cytidine triphosphate; Dihydroxyacetone phosphate; Glycerol 3-phosphate; Hydrogen Ion; LysoPA(15:0/0:0); NAD; NADH; Oleoyl-CoA; PA(15:0/15:0); PG(16:0/16:0); PGP(15:0/15:0); Phosphate; Pyrophosphate; Tetradecanoyl-CoA ; Water

## References
PMID 16678169, PMID 21173190, PMID 22409430, PMID 16460752, PMID 24549054, PMID 7772607, PMID 14702039, PMID 17974005